AGORA2 Enterobacter hormaechei FDAARGOS 68: genome-scale metabolic model of Enterobacter hormaechei FDAARGOS 68 (version 2.01)
AGORA2 reconstructs the metabolism of human-associated microbes: drafts from KBase/ModelSEED refined with the DEMETER pipeline (Heinken et al. 2023, PMID 36658342).

The model has 1784 reactions, 1470 metabolites and 839 genes. Metabolites by compartment: cytosol 1114, extracellular space 178, periplasm 178.

Subsystems (reactions, genes):
- Transport, periplasmatic: 393, 0
- Glycerophospholipid metabolism: 189, 26
- Exchange/demand reaction: 189, 101
- Fatty acid synthesis: 127, 15
- Nucleotide interconversion: 67, 40
- Arginine and proline metabolism: 37, 43
- Glycolysis/gluconeogenesis: 36, 43
- Cell wall biosynthesis: 35, 22
- Lipopolysaccharide biosynthesis: 30, 20
- Valine, leucine, and isoleucine metabolism: 26, 35
- Methionine and cysteine metabolism: 26, 22
- Pyruvate metabolism: 25, 35
- Reactions with no subsystem: 25, 16
- Pentose phosphate pathway: 25, 29
- Citric acid cycle: 24, 27
- Starch and sucrose metabolism: 24, 19
- Pyrimidine synthesis: 23, 20
- Ubiquinone and other terpenoid-quinone biosynthesis: 22, 18
- Glycine, serine, alanine, and threonine metabolism: 22, 23
- Folate metabolism: 21, 15
- Pentose and glucuronate interconversions: 20, 18
- Peptide metabolism: 18, 9
- NAD metabolism: 18, 14
- Fructose and mannose metabolism: 18, 18
- Phenylalanine metabolism: 17, 17
- Aminosugar metabolism: 16, 13
- Histidine metabolism: 16, 17
- Terpenoid backbone biosynthesis: 15, 9
- Tyrosine metabolism: 13, 15
- Vitamin B6 metabolism: 13, 11
- Purine synthesis: 13, 12
- Vitamin B2 metabolism: 13, 12
- Vitamin B12 metabolism: 12, 6
- Pyrimidine catabolism: 12, 7
- CoA synthesis: 11, 11
- Purine catabolism: 10, 8
- Lysine metabolism: 10, 7
- Galactose metabolism: 10, 10
- Glutamate metabolism: 9, 10
- Tryptophan metabolism: 9, 10
- Thiamine metabolism: 9, 10
- Alanine and aspartate metabolism: 9, 12
- Heme synthesis: 9, 8
- Glutathione metabolism: 8, 15
- Fatty acid oxidation: 8, 9
- Glyoxylate and dicarboxylate metabolism: 8, 15
- Urea cycle: 7, 8
- Biotin metabolism: 7, 9
- Sulfur metabolism: 7, 9
- Ascorbate and aldarate metabolism: 6, 5
- Butanoate metabolism: 6, 13
- Propanoate metabolism: 6, 10
- Unassigned: 5, 3
- Beta-alanine metabolism: 4, 4
- Nucleotide salvage pathway: 4, 4
- Others: 4, 7
- Cholesterol metabolism: 4, 3
- Plant polysaccharide degradation: 4, 1
- Tetrahydrobiopterin metabolism: 3, 2
- Inositol phosphate metabolism: 3, 1
- ROS detoxification: 3, 6
- Methane metabolism: 2, 2
- Biosynthesis of siderophore group nonribosomal peptides: 2, 3
- Nucleotide sugar metabolism: 2, 3
- tRNA Charging: 2, 2
- Drug metabolism: 2, 0
- Nitrogen metabolism: 2, 1
- Carbon fixation pathways in prokaryotes: 1, 8
- Benzoate degradation: 1, 0
- Aminobenzoate degradation: 1, 2
- Transport, extracellular: 1, 0
- Miscellaneous: 1, 3
- Squalene and cholesterol synthesis: 1, 1
- Oxidative phosphorylation: 1, 1
- Lipoate metabolism: 1, 2
- Selenoamino acid metabolism: 1, 1